A KEGG organism pathway
Organism: Felis catus (domestic cat) (Eukaryotes > Animals > Mammals > Carnivora)
The steps and any description are KEGG's general ones. This genome's genes are matched to them by orthology.

Reaction sequence 1:
1. UDP-N-acetyl-alpha-D-glucosamine => N-Acetyl-D-mannosamine. UDP-N-acetyl-alpha-D-glucosamine + H2O <=> N-Acetyl-D-mannosamine + UDP (R00414, EC 3.2.1.183). Catalysed by bifunctional UDP-N-acetylglucosamine 2-epimerase / N-acetylmannosamine kinase: GNE (101098411).
2. N-Acetyl-D-mannosamine => N-Acetyl-D-mannosamine 6-phosphate. ATP + N-Acetyl-D-mannosamine <=> ADP + N-Acetyl-D-mannosamine 6-phosphate (R02705, EC 2.7.1.60). Catalysed by bifunctional UDP-N-acetylglucosamine 2-epimerase / N-acetylmannosamine kinase: GNE.
3. N-Acetyl-D-mannosamine 6-phosphate => N-Acetylneuraminate 9-phosphate. N-Acetylneuraminate 9-phosphate + Orthophosphate <=> N-Acetyl-D-mannosamine 6-phosphate + Phosphoenolpyruvate + H2O (R04435, EC 2.5.1.56, 2.5.1.57). Catalysed by sialic acid synthase: NANS (101092303).
4. N-Acetylneuraminate 9-phosphate => N-Acetylneuraminate. N-Acetylneuraminate 9-phosphate + H2O <=> N-Acetylneuraminate + Orthophosphate (R01805, EC 3.1.3.29). Catalysed by N-acylneuraminate-9-phosphatase: NANP (101092842).
5. N-Acetylneuraminate <=> CMP-N-acetylneuraminate. CTP + N-Acetylneuraminate <=> Diphosphate + CMP-N-acetylneuraminate (R01117, EC 2.7.7.43). Catalysed by N-acylneuraminate/3-deoxy-D-glycero-D-galacto-nononate cytidylyltransferase: CMAS (101096901).
6. CMP-N-acetylneuraminate <=> CMP-N-glycoloylneuraminate. CMP-N-acetylneuraminate + 2 Ferrocytochrome b5 + Oxygen + 2 H+ <=> CMP-N-glycoloylneuraminate + 2 Ferricytochrome b5 + H2O (R01115, EC 1.14.18.2). Catalysed by CMP-N-acetylneuraminate monooxygenase: CMAH (100750220).

Reaction sequence 2:
1. D-Fructose 6-phosphate => D-Glucosamine 6-phosphate. L-Glutamine + D-Fructose 6-phosphate <=> L-Glutamate + D-Glucosamine 6-phosphate (R00768, EC 2.6.1.16). Catalysed by glutamine---fructose-6-phosphate transaminase (isomerizing): GFPT2 (101084509), GFPT1 (101093346).
2. D-Glucosamine 6-phosphate => N-Acetyl-D-glucosamine 6-phosphate. Acetyl-CoA + D-Glucosamine 6-phosphate <=> CoA + N-Acetyl-D-glucosamine 6-phosphate (R02058, EC 2.3.1.4). Catalysed by glucosamine-phosphate N-acetyltransferase: GNPNAT1 (101099305).
3. N-Acetyl-D-glucosamine 6-phosphate <=> N-Acetyl-alpha-D-glucosamine 1-phosphate (R08193, EC 5.4.2.3). Catalysed by phosphoacetylglucosamine mutase: PGM3 (101081633).
4. N-Acetyl-alpha-D-glucosamine 1-phosphate => UDP-N-acetyl-alpha-D-glucosamine. UTP + N-Acetyl-alpha-D-glucosamine 1-phosphate <=> Diphosphate + UDP-N-acetyl-alpha-D-glucosamine (R00416, EC 2.7.7.23). Catalysed by UDP-N-acetylglucosamine/UDP-N-acetylgalactosamine diphosphorylase: UAP1 (101083738), UAP1L1 (101101095).

Reaction sequence 3:
1. alpha-D-Glucose => alpha-D-Glucose 6-phosphate. ATP + alpha-D-Glucose <=> ADP + alpha-D-Glucose 6-phosphate (R01786, EC 2.7.1.1, 2.7.1.2). Catalysed by hexokinase: HK3 (101080358), HK2 (101089344), HKDC1 (101094295), HK1 (101098403); glucokinase: GCK (100037406).
2. alpha-D-Glucose 6-phosphate => D-Glucose 1-phosphate. D-Glucose 1-phosphate <=> alpha-D-Glucose 6-phosphate (R00959, EC 5.4.2.2). Catalysed by phosphoglucomutase: PGM1 (101083353); phosphoglucomutase / phosphopentomutase: PGM2 (101095577).
3. D-Glucose 1-phosphate => UDP-glucose. UTP + D-Glucose 1-phosphate <=> Diphosphate + UDP-glucose (R00289, EC 2.7.7.9). Catalysed by UTP--glucose-1-phosphate uridylyltransferase: UGP2 (101081721).

Reaction sequence 4:
1. D-Mannose => D-Mannose 6-phosphate. ATP + D-Mannose <=> ADP + D-Mannose 6-phosphate (R01326, EC 2.7.1.1). Catalysed by hexokinase: HK3, HK2, HKDC1, HK1.
2. D-Mannose 6-phosphate <=> D-Mannose 1-phosphate (R01818, EC 5.4.2.8). Catalysed by phosphomannomutase: PMM1 (101080900), PMM2 (101088803).
3. D-Mannose 1-phosphate => GDP-mannose. GTP + D-Mannose 1-phosphate <=> Diphosphate + GDP-mannose (R00885, EC 2.7.7.13). Catalysed by mannose-1-phosphate guanylyltransferase: GMPPB (101086635), GMPPA (101097268).

Reaction sequence 5:
1. alpha-D-Galactose => alpha-D-Galactose 1-phosphate. ATP + alpha-D-Galactose <=> ADP + alpha-D-Galactose 1-phosphate (R01092, EC 2.7.1.6). Catalysed by galactokinase: GALK1 (101095211).
2. alpha-D-Galactose 1-phosphate => UDP-alpha-D-galactose. UDP-glucose + alpha-D-Galactose 1-phosphate <=> D-Glucose 1-phosphate + UDP-alpha-D-galactose (R00955, EC 2.7.7.12). Catalysed by UDPglucose--hexose-1-phosphate uridylyltransferase: GALT (101085503).

Reaction sequence 6:
1. GDP-mannose => GDP-4-dehydro-6-deoxy-D-mannose. GDP-mannose <=> GDP-4-dehydro-6-deoxy-D-mannose + H2O (R00888, EC 4.2.1.47). Catalysed by GDPmannose 4,6-dehydratase: GMDS (101086651).
2. GDP-4-dehydro-6-deoxy-D-mannose => GDP-L-fucose. GDP-L-fucose + NADP+ <=> GDP-4-dehydro-6-deoxy-D-mannose + NADPH + H+ (R05692, EC 1.1.1.271). Catalysed by GDP-L-fucose synthase: GFUS (101099433).

Reaction sequence 7:
1. L-Fucose => L-Fucose 1-phosphate. ATP + L-Fucose <=> ADP + L-Fucose 1-phosphate (R03161, EC 2.7.1.52). Catalysed by fucokinase: FCSK (101094896).
2. L-Fucose 1-phosphate => GDP-L-fucose. GTP + L-Fucose 1-phosphate <=> Diphosphate + GDP-L-fucose (R01951, EC 2.7.7.30). Catalysed by fucose-1-phosphate guanylyltransferase: FPGT (101085816).

Reaction sequence 8 (genes listed for only part of it):
1. UDP-glucose => UDP-glucuronate. UDP-glucose + H2O + 2 NAD+ <=> UDP-glucuronate + 2 NADH + 2 H+ (R00286, EC 1.1.1.22). Catalysed by UDPglucose 6-dehydrogenase: UGDH (101083081).
2. UDP-glucuronate => UDP-D-xylose. UDP-glucuronate <=> UDP-D-xylose + CO2 (R01384, EC 4.1.1.35). Catalysed by UDP-glucuronate decarboxylase: UXS1 (101099113).
3. UDP-D-xylose <=> UDP-L-arabinose. Reaction R01473. No gene is listed for this step.

Further reactions:
dTDP-glucose => dTDP-4-oxo-6-deoxy-D-glucose. dTDP-glucose <=> dTDP-4-oxo-6-deoxy-D-glucose + H2O (R06513, EC 4.2.1.46). Catalysed by dTDP-glucose 4,6-dehydratase: TGDS (101095221).
D-Fructose 6-phosphate <=> D-Mannose 6-phosphate. D-Mannose 6-phosphate <=> D-Fructose 6-phosphate (R00772, EC 5.3.1.8). Catalysed by mannose-6-phosphate isomerase: MPI (101082316).
N-Acetyl-alpha-D-galactosamine 1-phosphate => UDP-N-acetyl-D-galactosamine. UTP + N-Acetyl-alpha-D-galactosamine 1-phosphate <=> Diphosphate + UDP-N-acetyl-D-galactosamine (R10183, EC 2.7.7.83). Catalysed by UDP-N-acetylglucosamine/UDP-N-acetylgalactosamine diphosphorylase: UAP1, UAP1L1.
D-Mannose 6-phosphate => 3-Deoxy-D-glycero-D-galacto-non-2-ulopyranosonate 9-phosphate. Phosphoenolpyruvate + D-Mannose 6-phosphate + H2O <=> 3-Deoxy-D-glycero-D-galacto-non-2-ulopyranosonate 9-phosphate + Orthophosphate (R11439, EC 2.5.1.132). Catalysed by sialic acid synthase: NANS.
3-Deoxy-D-glycero-D-galacto-non-2-ulopyranosonate => CMP-3-deoxy-D-glycero-D-galacto-non-2-ulopyranosonate. CTP + 3-Deoxy-D-glycero-D-galacto-non-2-ulopyranosonate <=> Diphosphate + CMP-3-deoxy-D-glycero-D-galacto-non-2-ulopyranosonate (R11441, EC 2.7.7.92). Catalysed by N-acylneuraminate/3-deoxy-D-glycero-D-galacto-nononate cytidylyltransferase: CMAS.
myo-Inositol => D-Glucuronate. myo-Inositol + Oxygen <=> D-Glucuronate + H2O (R01184, EC 1.13.99.1). Catalysed by inositol oxygenase: MIOX (101081909).
N-Acetyl-D-glucosamine => N-Acetyl-D-glucosamine 6-phosphate. ATP + N-Acetyl-D-glucosamine <=> ADP + N-Acetyl-D-glucosamine 6-phosphate (R01201, EC 2.7.1.59). Catalysed by N-acetylglucosamine kinase: NAGK (101098786).
UDP-glucose <=> UDP-alpha-D-galactose (R00291, EC 5.1.3.2). Catalysed by UDP-glucose 4-epimerase: GALE (101099312).
alpha-D-Glucose 6-phosphate <=> D-Fructose 6-phosphate (R13199, EC 5.3.1.9). Catalysed by glucose-6-phosphate isomerase: GPI (101082360).
D-Fructose => D-Fructose 6-phosphate. ATP + D-Fructose <=> ADP + D-Fructose 6-phosphate (R00760, EC 2.7.1.1). Catalysed by hexokinase: HK3, HK2, HKDC1, HK1.
D-Glucosamine => D-Glucosamine 6-phosphate. ATP + D-Glucosamine <=> ADP + D-Glucosamine 6-phosphate (R01961, EC 2.7.1.1). Catalysed by hexokinase: HK3, HK2, HKDC1, HK1.
N-Acetyl-D-galactosamine => N-Acetyl-alpha-D-galactosamine 1-phosphate. N-Acetyl-D-galactosamine + ATP <=> N-Acetyl-alpha-D-galactosamine 1-phosphate + ADP (R08967, EC 2.7.1.157). Catalysed by N-acetylgalactosamine kinase: GALK2 (101097562).

This pathway is Biosynthesis of nucleotide sugars - Felis catus (domestic cat).
KEGG pathway fca01250
Class: Pathway map

Modules complete in this genome:
UDP-Glc biosynthesis, Glc => UDP-Glc (M00549)
UDP-Gal biosynthesis, Gal => UDP-Gal (M00554)
UDP-GlcNAc biosynthesis, eukaryotes, Fru-6P => UDP-GlcNAc (M00892)
CMP-Neu5Ac/Neu5Gc biosynthesis, animals, UDP-GlcNAc => CMP-Neu5Ac => CMP-Neu5Gc (M00955)
GDP-L-Fuc biosynthesis, GDP-Man => GDP-L-Fuc (M01016)
UDP-GlcNAc biosynthesis, GlcNAc => UDP-GlcNAc (M01003)
GDP-Man biosynthesis, Man => GDP-Man (M01015)
GDP-L-Fuc biosynthesis, L-Fuc => GDP-L-Fuc (M01001)
GDP-Man biosynthesis, Fru-6P => GDP-Man (M01000)
